367737.6 (emmamglass/PATHGENN): genome-scale metabolic model of Aliarcobacter butzleri RM4018
File 367737.6.sbml in the GitHub repository emmamglass/PATHGENN.

The model has 1067 reactions, 1138 metabolites and 873 genes. Metabolites by compartment: cytosol 1093, extracellular 45.
The model file names no subsystems; reactions are grouped by the subsystem or pathway that their identifiers have in BiGG, VMH, KEGG or MetaCyc, so a group may be only a fragment of its pathway.

Subsystems (reactions, genes):
- Reactions with no subsystem: 124, 186
- Purine metabolism: 77, 103
- Pyrimidine metabolism: 46, 65
- Exchange and demand reactions: 46, 0
- Fatty acid biosynthesis: 43, 12
- Transport: 42, 0
- Cysteine and methionine metabolism: 26, 21
- Glycolysis / Gluconeogenesis: 25, 30
- Arginine and proline metabolism: 24, 20
- Porphyrin and chlorophyll metabolism: 23, 26
- Glycine, serine and threonine metabolism: 22, 25
- Ubiquinone and other terpenoid-quinone biosynthesis: 21, 18
- Amino sugar and nucleotide sugar metabolism: 20, 19
- Folate biosynthesis: 19, 14
- Aminoacyl-tRNA biosynthesis: 19, 28
- Lipopolysaccharide biosynthesis: 19, 24
- Phenylalanine, tyrosine and tryptophan biosynthesis: 18, 20
- Valine, leucine and isoleucine biosynthesis: 17, 12
- Alanine, aspartate and glutamate metabolism: 16, 29
- Nicotinate and nicotinamide metabolism: 15, 16
- Glycerophospholipid metabolism: 15, 12
- Lysine biosynthesis: 13, 20
- Pantothenate and CoA biosynthesis: 13, 14
- Terpenoid backbone biosynthesis: 12, 12
- Vitamin B6 metabolism: 12, 7
- Histidine metabolism: 12, 15
- Glutathione metabolism: 12, 10
- Selenocompound metabolism: 10, 35
- Valine, leucine and isoleucine degradation: 10, 3
- Tyrosine metabolism: 10, 4
- Pentose phosphate pathway: 10, 12
- Citrate cycle (TCA cycle): 10, 14
- Nitrogen metabolism: 10, 18
- Propanoate metabolism: 9, 10
- Riboflavin metabolism: 9, 9
- Pyruvate metabolism: 9, 11
- Sulfur metabolism: 9, 12
- Tryptophan metabolism: 8, 5
- Phenylalanine metabolism: 8, 10
- Glyoxylate and dicarboxylate metabolism: 8, 20
- Methane metabolism: 8, 10
- Thiamine metabolism: 8, 11
- Starch and sucrose metabolism: 8, 13
- Peptidoglycan biosynthesis: 7, 11
- Fructose and mannose metabolism: 7, 9
- One carbon pool by folate: 7, 7
- Chlorocyclohexane and chlorobenzene degradation: 6, 2
- Drug metabolism - cytochrome P450: 6, 2
- Aminobenzoate degradation: 6, 5
- Biotin metabolism: 6, 6
- Glucosinolate biosynthesis: 6, 1
- Glycerolipid metabolism: 5, 11
- Metabolism of xenobiotics by cytochrome P450: 5, 2
- Streptomycin biosynthesis: 5, 7
- Inositol phosphate metabolism: 5, 4
- Nitrotoluene degradation: 4, 7
- D-Glutamine and D-glutamate metabolism: 4, 5
- Steroid biosynthesis: 4, 1
- Ether lipid metabolism: 3, 2
- Fatty Acid Degradation: 3, 3
- D-Alanine metabolism: 3, 4
- Arachidonic acid metabolism: 3, 2
- Monoterpenoid biosynthesis: 3, 1
- beta-Alanine metabolism: 3, 4
- Taurine and hypotaurine metabolism: 3, 5
- molybdenum cofactor biosynthesis: 2, 7
- Drug metabolism - other enzymes: 2, 3
- Fluorobenzoate degradation: 2, 1
- Toluene degradation: 2, 1
- Pentose and glucuronate interconversions: 2, 2
- Sphingolipid metabolism: 2, 2
- Phenylpropanoid biosynthesis: 2, 1
- Chloroalkane and chloroalkene degradation: 2, 3
- Naphthalene degradation: 2, 1
- Butanoate metabolism: 2, 2
- Carbon fixation in photosynthetic organisms: 2, 2
- alpha-Linolenic acid metabolism: 2, 1
- Polyketide sugar unit biosynthesis: 2, 2
- Carotenoid biosynthesis: 2, 2
- Benzoate degradation: 2, 2
- Lipoic acid metabolism: 2, 1
- Galactose metabolism: 2, 3
- Caprolactam degradation: 1, 2
- Kdo transfer to lipid IVA III (Chlamydia): 1, 4
- Zeatin biosynthesis: 1, 1
- pyruvate fermentation to acetate and lactate I: 1, 3
- Novobiocin biosynthesis: 1, 1
- Retinol metabolism: 1, 1
- Carbon fixation pathways in prokaryotes: 1, 1
- enterobacterial common antigen biosynthesis: 1, 3
- Biosynthesis of unsaturated fatty acids: 1, 3
- Steroid hormone biosynthesis: 1, 1
- Steroid degradation: 1, 1
- Limonene and pinene degradation: 1, 1
- Glycosphingolipid biosynthesis - ganglio series: 1, 1
- Linoleic acid metabolism: 1, 1
- Penicillin and cephalosporin biosynthesis: 1, 1
- superpathway of cytosolic glycolysis (plants), pyruvate dehydrogenase and TCA cycle: 1, 1
- Biosynthesis of vancomycin group antibiotics: 1, 1
- Bisphenol degradation: 1, 1
- cyanate degradation: 1, 3
- Styrene degradation: 1, 1
- Xylene degradation: 1, 1
- beta-alanine biosynthesis II: 1, 1
- coenzyme B/coenzyme M regeneration I (methanophenazine-dependent): 1, 1
- Biosynthesis of ansamycins: 1, 1
- S-methyl-5'-thioadenosine degradation III: 1, 1
- dTDP-3-acetamido-alpha-D-fucose biosynthesis: 1, 1
- Cyanoamino acid metabolism: 1, 1
- Biosynthesis of type II polyketide products: 1, 1
- superpathway of (Kdo)2-lipid A biosynthesis: 1, 1
- superpathway of seleno-compound metabolism: 1, 1
- lovastatin biosynthesis: 1, 0
- glutathione-peroxide redox reactions: 1, 0
- superpathway of indole-3-acetate conjugate biosynthesis: 1, 0
- iron reduction and absorption: 1, 0

Biomass reaction Biomass Reaction: 0.4 Protein biosynthesis + 0.15 RNA transcription + 0.05 DNA replication + 0.05 Lipid + 0.2 Cofactor Pool + 20 H2O + 20 ATP => Biomass + 20 ADP + 20 Phosphate